One subsystem of AGORA 1.03 Corynebacterium ammoniagenes DSM 20306, a genome-scale metabolic model of Corynebacterium ammoniagenes DSM 20306: 23 reactions and 25 genes.

reaction | equation | compartment | EC | gene rule | PMID
1-Pyrroline-4-hydroxy-2-carboxylate aminohydrolase (decyclizing) | 1-Pyrroline-4-hydroxy-2-carboxylate + H2O + H+ ⇌ 2,5-Dioxopentanoate + Ammonium | cytosol | - | g.2775.peg.1128 | -
N-acetylornithine carbamoyltransferase | N(2)-acetyl-L-ornithine + Carbamoyl phosphate → N-Acetyl-L-citrulline + phosphate | cytosol | - | 649754.3.peg.2048 | -
acetylornithine transaminase | N(2)-acetyl-L-ornithine + 2-Oxoglutarate ⇌ 2-acetamido-5-oxopentanoate + L-glutamate(1-) | cytosol | 2.6.1.11 | 649754.3.peg.2047 | -
glutamate 5-kinase | ATP + L-glutamate(1-) → ADP + L-Glutamate 5-phosphate | cytosol | 2.7.2.11 | 649754.3.peg.1206 | -
Glutamate-5-semialdehyde dehydrogenase, reversible | L-Glutamate 5-phosphate + H+ + NADPH ⇌ L-Glutamate 5-semialdehyde + NADP+ + phosphate | cytosol | - | 649754.3.peg.1210 | -
ornithine transacetylase | N(2)-acetyl-L-ornithine + L-glutamate(1-) ⇌ N-acetyl-L-glutamate(2-) + Ornithine | cytosol | 2.3.1.35 | 649754.3.peg.2045 | -
acetylglutamate kinase | N-acetyl-L-glutamate(2-) + ATP → N-acetyl-L-gamma-glutamyl phosphate(3-) + ADP | cytosol | 2.7.2.8 | 649754.3.peg.2046 | -
putative succinylornthine synthesis (hypothetical reaction) | Ornithine + Succinate → H2O + N2-Succinyl-L-ornithine | cytosol | - | - | -
N-succinyl-L-ornithine transcarbamylase | Carbamoyl phosphate + N2-Succinyl-L-ornithine → phosphate + N-succinyl-L-citrulline | cytosol | - | - | -
N-succinyl-L-citrulline desuccinylase (spontaneous) | H2O + N-succinyl-L-citrulline → L-citrulline + H+ + Succinate | cytosol | - | - | -
ornithine cyclodeaminase | Ornithine → Ammonium + L-proline | cytosol | 4.3.1.12 | 649754.3.peg.1968 or 649754.3.peg.2141 | -
L-ProlineNADP+ 5-oxidoreductase | NADP+ + L-proline ⇌ 1-Pyrroline-5-carboxylate + 2 H+ + NADPH | cytosol | - | 649754.3.peg.891 | -
L-ProlineNAD+ 5-Oxidoreductase | NAD+ + L-proline → 1-Pyrroline-5-carboxylate + 2 H+ + NADH | cytosol | 1.5.1.2, 1.5.99.8 | g.2775.peg.2328 | -
Proline Dehydrogenase | FAD + L-proline → 1-Pyrroline-5-carboxylate + FADH2 + H+ | cytosol | 1.5.-.-, 1.5.99.8 | g.2775.peg.740 | -
Adenosylmethionine decarboxylase | S-Adenosyl-L-methionine + H+ ⇌ S-Adenosylmethioninamine + CO2 | cytosol | - | - | -
allophanate hydrolase | Allophanate + H2O + 3 H+ → 2 CO2 + 2 Ammonium | cytosol | 3.5.1.54 | g.2775.peg.702 and g.2775.peg.702 | -
L-Erythro-4-Hydroxyglutamate:2-Oxoglutarate Aminotransferase | 2-Oxoglutarate + erythro-4-hydroxy-L-glutamate(1-) → 4-hydroxy-2-oxoglutarate(2-) + L-glutamate(1-) | cytosol | 2.6.1.23 | g.2775.peg.850 or g.2775.peg.1966 | -
2-dehydro-3-deoxy-phosphogluconate aldolase | 4-hydroxy-2-oxoglutarate(2-) ⇌ glyoxylate + pyruvate | cytosol | 4.1.3.16, 4.1.3.42 | (g.2775.peg.1146 and g.2775.peg.1146) or g.2775.peg.1146 | -
gamma-glutamyl-gamma aminobutyric acid dehydrogenase | gamma-glutamyl-gamma-butyraldehyde + H2O + NADP+ ⇌ gamma-glutamyl-gamma aminobutyric acid + 2 H+ + NADPH | cytosol | 1.2.1.- | g.2775.peg.1186 | -
Gamma-glutamyl-gamma aminobutyric acid dehydrogenase, NAD | gamma-glutamyl-gamma-butyraldehyde + H2O + NAD+ ⇌ gamma-glutamyl-gamma aminobutyric acid + 2 H+ + NADH | cytosol | - | g.2775.peg.1186 | -
methylthioadenosine nucleosidase | 5-Methylthioadenosine + H2O → 5-Methylthio-D-ribose + Adenine | cytosol | 3.2.2.16, 3.2.2.9 | g.2775.peg.600 and g.2775.peg.600 | -
Proline dehydrogenase (trans-4-Hydroxy-L-proline) | trans-4-hydroxy-L-proline + FAD ⇌ L-1-Pyrroline-3-hydroxy-5-carboxylate + FADH2 + H+ | cytosol | - | g.2775.peg.740 | -
urease | H2O + 2 H+ + Urea → CO2 + 2 Ammonium | cytosol | 3.5.1.5 | (g.2775.peg.193 and g.2775.peg.516 and g.2775.peg.4) or (g.2775.peg.922 and g.2775.peg.761 and g.2775.peg.143 and g.2775.peg.759) | -

Subsystem: Arginine and proline metabolism